Pathway: Biosynthesis of amino acids - Magnetovirga frankeli
KEGG pathway mfra01230
Organism: Magnetovirga frankeli (Prokaryotes > Bacteria > other Gammaproteobacteria > Magnetovirga)
Projected from a reference pathway through KEGG orthologs, so not all of it need apply to this organism.
Only part of this genome's gene assignments is listed here.
Class: Pathway map

Valine/isoleucine biosynthesis, pyruvate => valine / 2-oxobutanoate => isoleucine (module M00019, complete in this genome)
1) Pyruvate => (S)-2-Acetolactate. (S)-2-Acetolactate + CO2 <=> 2 Pyruvate (R00226, EC 2.2.1.6). Catalysed by acetolactate synthase I/III small subunit: ilvN (D5125_06090).
2) (S)-2-Acetolactate <=> 3-Hydroxy-3-methyl-2-oxobutanoic acid (R05071, EC 1.1.1.86). Catalysed by ketol-acid reductoisomerase: ilvC (D5125_06085).
3) 3-Hydroxy-3-methyl-2-oxobutanoic acid => (R)-2,3-Dihydroxy-3-methylbutanoate. (R)-2,3-Dihydroxy-3-methylbutanoate + NADP+ <=> 3-Hydroxy-3-methyl-2-oxobutanoic acid + NADPH + H+ (R04440, EC 1.1.1.86). Catalysed by ketol-acid reductoisomerase: ilvC.
- Alternative to steps 2-3: (S)-2-Acetolactate => (R)-2,3-Dihydroxy-3-methylbutanoate. (R)-2,3-Dihydroxy-3-methylbutanoate + NADP+ <=> (S)-2-Acetolactate + NADPH + H+ (R04439, EC 1.1.1.86). Catalysed by ketol-acid reductoisomerase: ilvC.
4) (R)-2,3-Dihydroxy-3-methylbutanoate => 3-Methyl-2-oxobutanoic acid. (R)-2,3-Dihydroxy-3-methylbutanoate <=> 3-Methyl-2-oxobutanoic acid + H2O (R04441, EC 4.2.1.9). Catalysed by dihydroxy-acid dehydratase: ilvD (D5125_10485).
5) 3-Methyl-2-oxobutanoic acid <=> L-Valine. Reaction R01214.
6) New starting compound: 2-Oxobutanoate => (S)-2-Aceto-2-hydroxybutanoate. Pyruvate + 2-Oxobutanoate <=> (S)-2-Aceto-2-hydroxybutanoate + CO2 (R08648, EC 2.2.1.6). Catalysed by acetolactate synthase I/III small subunit: ilvN.
7) (S)-2-Aceto-2-hydroxybutanoate <=> (R)-3-Hydroxy-3-methyl-2-oxopentanoate (R05069, EC 1.1.1.86). Catalysed by ketol-acid reductoisomerase: ilvC.
8) (R)-3-Hydroxy-3-methyl-2-oxopentanoate => (R)-2,3-Dihydroxy-3-methylpentanoate. (R)-2,3-Dihydroxy-3-methylpentanoate + NADP+ <=> (R)-3-Hydroxy-3-methyl-2-oxopentanoate + NADPH + H+ (R05068, EC 1.1.1.86). Catalysed by ketol-acid reductoisomerase: ilvC.
9) (R)-2,3-Dihydroxy-3-methylpentanoate => (S)-3-Methyl-2-oxopentanoic acid. (R)-2,3-Dihydroxy-3-methylpentanoate <=> (S)-3-Methyl-2-oxopentanoic acid + H2O (R05070, EC 4.2.1.9). Catalysed by dihydroxy-acid dehydratase: ilvD.
10) (S)-3-Methyl-2-oxopentanoic acid <=> L-Isoleucine. Reaction R02199.

Lysine biosynthesis, succinyl-DAP pathway, aspartate => lysine (module M00016, complete in this genome)
1) L-Aspartate => 4-Phospho-L-aspartate. Reaction R00480.
2) 4-Phospho-L-aspartate => L-Aspartate 4-semialdehyde. L-Aspartate 4-semialdehyde + Orthophosphate + NADP+ <=> 4-Phospho-L-aspartate + NADPH + H+ (R02291, EC 1.2.1.11). Catalysed by aspartate-semialdehyde dehydrogenase: asd (D5125_12850), D5125_12855.
3) L-Aspartate 4-semialdehyde => (2S,4S)-4-Hydroxy-2,3,4,5-tetrahydrodipicolinate. Reaction R10147.
4) (2S,4S)-4-Hydroxy-2,3,4,5-tetrahydrodipicolinate => 2,3,4,5-Tetrahydrodipicolinate. 2,3,4,5-Tetrahydrodipicolinate + NAD+ + H2O <=> (2S,4S)-4-Hydroxy-2,3,4,5-tetrahydrodipicolinate + NADH + H+ (R04198, EC 1.17.1.8). Catalysed by 4-hydroxy-tetrahydrodipicolinate reductase: dapB (D5125_16840). Alternatively: 2,3,4,5-Tetrahydrodipicolinate + NADP+ + H2O <=> (2S,4S)-4-Hydroxy-2,3,4,5-tetrahydrodipicolinate + NADPH + H+ (R04199, EC 1.17.1.8). Catalysed by 4-hydroxy-tetrahydrodipicolinate reductase: dapB.
5) 2,3,4,5-Tetrahydrodipicolinate => N-Succinyl-2-L-amino-6-oxoheptanedioate. Succinyl-CoA + 2,3,4,5-Tetrahydrodipicolinate + H2O <=> CoA + N-Succinyl-2-L-amino-6-oxoheptanedioate (R04365, EC 2.3.1.117). Catalysed by 2,3,4,5-tetrahydropyridine-2,6-dicarboxylate N-succinyltransferase: dapD (D5125_00580).
6) N-Succinyl-2-L-amino-6-oxoheptanedioate => N-Succinyl-LL-2,6-diaminoheptanedioate. Reaction R04475.
7) N-Succinyl-LL-2,6-diaminoheptanedioate => LL-2,6-Diaminoheptanedioate. N-Succinyl-LL-2,6-diaminoheptanedioate + H2O <=> Succinate + LL-2,6-Diaminoheptanedioate (R02734, EC 3.5.1.18). Catalysed by succinyl-diaminopimelate desuccinylase: dapE (D5125_16295).
8) LL-2,6-Diaminoheptanedioate <=> meso-2,6-Diaminoheptanedioate (R02735, EC 5.1.1.7). Catalysed by diaminopimelate epimerase: dapF (D5125_05795).
9) meso-2,6-Diaminoheptanedioate => L-Lysine. meso-2,6-Diaminoheptanedioate <=> L-Lysine + CO2 (R00451, EC 4.1.1.20). Catalysed by diaminopimelate decarboxylase: lysA (D5125_05780).

Shikimate pathway, phosphoenolpyruvate + erythrose-4P => chorismate (module M00022, complete in this genome)
1) Phosphoenolpyruvate + D-Erythrose 4-phosphate => 2-Dehydro-3-deoxy-D-arabino-heptonate 7-phosphate. Reaction R01826.
2) 2-Dehydro-3-deoxy-D-arabino-heptonate 7-phosphate => 3-Dehydroquinate. 2-Dehydro-3-deoxy-D-arabino-heptonate 7-phosphate <=> 3-Dehydroquinate + Orthophosphate (R03083, EC 4.2.3.4). Catalysed by 3-dehydroquinate synthase: aroB (D5125_06605).
3) 3-Dehydroquinate => 3-Dehydroshikimate. 3-Dehydroquinate <=> 3-Dehydroshikimate + H2O (R03084, EC 4.2.1.10). Catalysed by 3-dehydroquinate dehydratase II: aroQ (D5125_06445).
4) 3-Dehydroshikimate => Shikimate. Shikimate + NADP+ <=> 3-Dehydroshikimate + NADPH + H+ (R02413, EC 1.1.1.25). Catalysed by shikimate dehydrogenase: aroE (D5125_11075).
5) Shikimate => Shikimate 3-phosphate. ATP + Shikimate <=> ADP + Shikimate 3-phosphate (R02412, EC 2.7.1.71). Catalysed by shikimate kinase: aroK (D5125_05645).
6) Shikimate 3-phosphate => 5-O-(1-Carboxyvinyl)-3-phosphoshikimate. Phosphoenolpyruvate + Shikimate 3-phosphate <=> Orthophosphate + 5-O-(1-Carboxyvinyl)-3-phosphoshikimate (R03460, EC 2.5.1.19). Catalysed by 3-phosphoshikimate 1-carboxyvinyltransferase: aroA (D5125_16020).
7) 5-O-(1-Carboxyvinyl)-3-phosphoshikimate => Chorismate. 5-O-(1-Carboxyvinyl)-3-phosphoshikimate <=> Chorismate + Orthophosphate (R01714, EC 4.2.3.5). Catalysed by chorismate synthase: aroC (D5125_12810).

Ornithine biosynthesis, glutamate => ornithine (module M00028, complete in this genome)
1) L-Glutamate => N-Acetyl-L-glutamate. Acetyl-CoA + L-Glutamate <=> CoA + N-Acetyl-L-glutamate (R00259, EC 2.3.1.1). Catalysed by amino-acid N-acetyltransferase: argA (D5125_10475).
2) N-Acetyl-L-glutamate => N-Acetyl-L-glutamate 5-phosphate. ATP + N-Acetyl-L-glutamate <=> ADP + N-Acetyl-L-glutamate 5-phosphate (R02649, EC 2.7.2.8). Catalysed by acetylglutamate kinase: argB (D5125_03235).
3) N-Acetyl-L-glutamate 5-phosphate => N-Acetyl-L-glutamate 5-semialdehyde. Reaction R03443.
4) N-Acetyl-L-glutamate 5-semialdehyde => N-Acetylornithine. Reaction R02283.
5) N-Acetylornithine => L-Ornithine. N-Acetylornithine + H2O <=> Acetate + L-Ornithine (R00669, EC 3.5.1.16). Catalysed by acetylornithine deacetylase: argE (D5125_10480).

Citrate cycle, first carbon oxidation, oxaloacetate => 2-oxoglutarate (module M00010, complete in this genome)
1) Oxaloacetate + Acetyl-CoA => Citrate. Citrate + CoA <=> Acetyl-CoA + H2O + Oxaloacetate (R00351, EC 2.3.3.5). Catalysed by 2-methylcitrate synthase: prpC (D5125_15600).
2) Citrate => Isocitrate. Citrate <=> cis-Aconitate + H2O (R01325, EC 4.2.1.3). Catalysed by aconitate hydratase 2 / 2-methylisocitrate dehydratase: acnB (D5125_01715). Then: Isocitrate <=> cis-Aconitate + H2O (R01900, EC 4.2.1.3). Catalysed by aconitate hydratase 2 / 2-methylisocitrate dehydratase: acnB. Alternatively: Citrate <=> Isocitrate (R01324, EC 4.2.1.3). Catalysed by aconitate hydratase 2 / 2-methylisocitrate dehydratase: acnB.
3) Isocitrate => 2-Oxoglutarate. Isocitrate + NADP+ <=> Oxalosuccinate + NADPH + H+ (R01899, EC 1.1.1.42). Catalysed by isocitrate dehydrogenase: icd (D5125_10250). Then: Oxalosuccinate <=> 2-Oxoglutarate + CO2 (R00268, EC 1.1.1.42). Catalysed by isocitrate dehydrogenase: icd. Alternatively: Isocitrate + NADP+ <=> 2-Oxoglutarate + CO2 + NADPH + H+ (R00267, EC 1.1.1.42). Catalysed by isocitrate dehydrogenase: icd.

Pentose phosphate pathway, non-oxidative phase, fructose-6P => ribose-5P (module M00007, partly present)
1) D-Fructose 6-phosphate + D-Glyceraldehyde 3-phosphate <=> D-Erythrose 4-phosphate + D-Xylulose 5-phosphate (R01067, EC 2.2.1.1). Catalysed by transketolase: tkt (D5125_09470).
2) D-Erythrose 4-phosphate + D-Fructose 6-phosphate <=> Sedoheptulose 7-phosphate + D-Glyceraldehyde 3-phosphate. Reaction R08575.
3) Sedoheptulose 7-phosphate + D-Glyceraldehyde 3-phosphate <=> D-Ribose 5-phosphate + D-Xylulose 5-phosphate (R01641, EC 2.2.1.1). Catalysed by transketolase: tkt.
4) D-Xylulose 5-phosphate <=> D-Ribulose 5-phosphate. D-Ribulose 5-phosphate <=> D-Xylulose 5-phosphate (R01529, EC 5.1.3.1). Catalysed by ribulose-phosphate 3-epimerase: rpe (D5125_05685).
5) D-Ribulose 5-phosphate <=> D-Ribose 5-phosphate. D-Ribose 5-phosphate <=> D-Ribulose 5-phosphate (R01056, EC 5.3.1.6). Catalysed by ribose 5-phosphate isomerase A: rpiA (D5125_08370).

Isoleucine biosynthesis, pyruvate => 2-oxobutanoate (module M00535, partly present)
1) Pyruvate => (R)-2-Methylmalate. Reaction R07399.
2) (R)-2-Methylmalate => 2-Methylmaleate. (R)-2-Methylmalate <=> 2-Methylmaleate + H2O (R03896, EC 4.2.1.35). Catalysed by 3-isopropylmalate/(R)-2-methylmalate dehydratase large subunit: leuC (D5125_12835); 3-isopropylmalate/(R)-2-methylmalate dehydratase small subunit: leuD (D5125_12840).
3) 2-Methylmaleate => D-erythro-3-Methylmalate. 2-Methylmaleate + H2O <=> D-erythro-3-Methylmalate (R03898, EC 4.2.1.35). Catalysed by 3-isopropylmalate/(R)-2-methylmalate dehydratase large subunit: leuC; 3-isopropylmalate/(R)-2-methylmalate dehydratase small subunit: leuD.
4) D-erythro-3-Methylmalate => 2-Oxobutanoate. 2-Oxobutanoate + CO2 + NADH + H+ <=> D-erythro-3-Methylmalate + NAD+ (R00994, EC 1.1.1.85). Catalysed by 3-isopropylmalate dehydrogenase: leuB (D5125_12845).

Serine biosynthesis, glycerate-3P => serine (module M00020, partly present)
1) 3-Phospho-D-glycerate <=> 3-Phosphonooxypyruvate. 3-Phospho-D-glycerate + NAD+ <=> 3-Phosphonooxypyruvate + NADH + H+ (R01513, EC 1.1.1.95). Catalysed by D-3-phosphoglycerate dehydrogenase / 2-oxoglutarate reductase: D5125_14250.
2) 3-Phosphonooxypyruvate <=> O-Phospho-L-serine. O-Phospho-L-serine + 2-Oxoglutarate <=> 3-Phosphonooxypyruvate + L-Glutamate (R04173, EC 2.6.1.52). Catalysed by phosphoserine aminotransferase: serC (D5125_14245).
3) O-Phospho-L-serine => L-Serine. Reaction R00582.

Arginine biosynthesis, ornithine => arginine (module M00844, partly present)
1) Carbamoyl phosphate + L-Ornithine => L-Citrulline. Carbamoyl phosphate + L-Ornithine <=> Orthophosphate + L-Citrulline (R01398, EC 2.1.3.3). Catalysed by ornithine carbamoyltransferase: argF (D5125_04210).
2) L-Citrulline + L-Aspartate => N-(L-Arginino)succinate. Reaction R01954.
3) N-(L-Arginino)succinate => L-Arginine + Fumarate. N-(L-Arginino)succinate <=> Fumarate + L-Arginine (R01086, EC 4.3.2.1). Catalysed by argininosuccinate lyase: argH (D5125_05765).

Further reactions
- L-Homocysteine => L-Methionine. 5-Methyltetrahydrofolate + L-Homocysteine <=> Tetrahydrofolate + L-Methionine (R00946, EC 2.1.1.13). Catalysed by 5-methyltetrahydrofolate--homocysteine methyltransferase: metH (D5125_06520).
- N-Acetyl-L-citrulline => L-Citrulline. N-Acetyl-L-citrulline + H2O <=> Acetate + L-Citrulline (R09107, EC 3.5.1.16). Catalysed by acetylornithine deacetylase: argE.
- D-Glyceraldehyde 3-phosphate <=> 3-Phospho-D-glyceroyl phosphate. D-Glyceraldehyde 3-phosphate + Orthophosphate + NAD+ <=> 3-Phospho-D-glyceroyl phosphate + NADH + H+ (R01061, EC 1.2.1.12). Catalysed by glyceraldehyde 3-phosphate dehydrogenase (phosphorylating): gap (D5125_09480).
- 2-Phospho-D-glycerate <=> Phosphoenolpyruvate. 2-Phospho-D-glycerate <=> Phosphoenolpyruvate + H2O (R00658, EC 4.2.1.11). Catalysed by enolase 1/2/3: eno (D5125_16235).
- Phosphoenolpyruvate => Pyruvate. ATP + Pyruvate <=> ADP + Phosphoenolpyruvate (R00200, EC 2.7.1.40). Catalysed by pyruvate kinase: pyk (D5125_08420), pyk (D5125_09490).
- L-Threonine => 2-Oxobutanoate. L-Threonine <=> 2-Oxobutanoate + Ammonia (R00996, EC 4.3.1.19). Catalysed by threonine dehydratase: ilvA (D5125_08365).
- Indoleglycerol phosphate => L-Tryptophan. L-Serine + Indoleglycerol phosphate <=> L-Tryptophan + D-Glyceraldehyde 3-phosphate + H2O (R02722, EC 4.2.1.20). Catalysed by tryptophan synthase alpha chain: D5125_14145; tryptophan synthase beta chain: trpB (D5125_14140).
- D-Fructose 6-phosphate <=> D-Fructose 1,6-bisphosphate. ATP + D-Fructose 6-phosphate <=> ADP + D-Fructose 1,6-bisphosphate (R00756, EC 2.7.1.11). Catalysed by ATP-dependent phosphofructokinase / diphosphate-dependent phosphofructokinase: D5125_06470.
- Chorismate <=> Prephenate (R01715, EC 5.4.99.5). Catalysed by chorismate mutase / prephenate dehydratase: pheA (D5125_14255).
- Prephenate => Phenylpyruvate. Prephenate <=> Phenylpyruvate + H2O + CO2 (R01373, EC 4.2.1.51). Catalysed by chorismate mutase / prephenate dehydratase: pheA.
- Phenylpyruvate => L-Phenylalanine. L-Phenylalanine + 2-Oxoglutarate <=> Phenylpyruvate + L-Glutamate (R00694, EC 2.6.1.9). Catalysed by histidinol-phosphate aminotransferase: D5125_15640.
- 3-(4-Hydroxyphenyl)pyruvate => L-Tyrosine. L-Tyrosine + 2-Oxoglutarate <=> 3-(4-Hydroxyphenyl)pyruvate + L-Glutamate (R00734, EC 2.6.1.9). Catalysed by histidinol-phosphate aminotransferase: D5125_15640.
- L-Arogenate => L-Phenylalanine. L-Arogenate <=> L-Phenylalanine + H2O + CO2 (R00691, EC 4.2.1.51). Catalysed by chorismate mutase / prephenate dehydratase: pheA.
- L-Serine => O-Acetyl-L-serine. L-Serine + Acetyl-CoA <=> O-Acetyl-L-serine + CoA (R00586, EC 2.3.1.30). Catalysed by serine O-acetyltransferase: cysE (D5125_05225).
- Phosphoribosyl-AMP => 5-(5-Phospho-D-ribosylaminoformimino)-1-(5-phosphoribosyl)-imidazole-4-carboxamide. Phosphoribosyl-AMP + H2O <=> 5-(5-Phospho-D-ribosylaminoformimino)-1-(5-phosphoribosyl)-imidazole-4-carboxamide (R04037, EC 3.5.4.19). Catalysed by phosphoribosyl-AMP cyclohydrolase: hisI (D5125_08200).
- N-(5'-Phospho-D-1'-ribulosylformimino)-5-amino-1-(5''-phospho-D-ribosyl)-4-imidazolecarboxamide => D-erythro-1-(Imidazol-4-yl)glycerol 3-phosphate. N-(5'-Phospho-D-1'-ribulosylformimino)-5-amino-1-(5''-phospho-D-ribosyl)-4-imidazolecarboxamide + L-Glutamine <=> D-erythro-1-(Imidazol-4-yl)glycerol 3-phosphate + 1-(5'-Phosphoribosyl)-5-amino-4-imidazolecarboxamide + L-Glutamate (R04558, EC 4.3.2.10). Catalysed by imidazole glycerol-phosphate synthase subunit HisF: hisF (D5125_03465); imidazole glycerol-phosphate synthase subunit HisH: hisH (D5125_03475).
- 3-(Imidazol-4-yl)-2-oxopropyl phosphate => L-Histidinol phosphate. L-Histidinol phosphate + 2-Oxoglutarate <=> 3-(Imidazol-4-yl)-2-oxopropyl phosphate + L-Glutamate (R03243, EC 2.6.1.9). Catalysed by histidinol-phosphate aminotransferase: D5125_15640.
- Pyruvate => Oxaloacetate. ATP + Pyruvate + HCO3- <=> ADP + Orthophosphate + Oxaloacetate (R00344, EC 6.4.1.1). Catalysed by pyruvate carboxylase subunit B: oadA (D5125_08435).
- 3-Methyl-2-oxobutanoic acid => alpha-Isopropylmalate. alpha-Isopropylmalate + CoA <=> Acetyl-CoA + 3-Methyl-2-oxobutanoic acid + H2O (R01213, EC 2.3.3.13). Catalysed by 2-isopropylmalate synthase: D5125_02365.
- alpha-Isopropylmalate => (2R,3S)-3-Isopropylmalate. (2R,3S)-3-Isopropylmalate <=> alpha-Isopropylmalate (R10170, EC 4.2.1.33). Catalysed by 3-isopropylmalate/(R)-2-methylmalate dehydratase large subunit: leuC; 3-isopropylmalate/(R)-2-methylmalate dehydratase small subunit: leuD.
- (2R,3S)-3-Isopropylmalate => 4-Methyl-2-oxopentanoate. (2R,3S)-3-Isopropylmalate + NAD+ <=> 4-Methyl-2-oxopentanoate + CO2 + NADH + H+ (R10052, EC 1.1.1.85). Catalysed by 3-isopropylmalate dehydrogenase: leuB.
- L-Glutamate => L-Glutamine. ATP + L-Glutamate + Ammonia <=> ADP + Orthophosphate + L-Glutamine (R00253, EC 6.3.1.2). Catalysed by glutamine synthetase: glnA (D5125_07360).
- L-Serine => Pyruvate. L-Serine <=> Pyruvate + Ammonia (R00220, EC 4.3.1.19). Catalysed by threonine dehydratase: ilvA.
- O-Acetyl-L-serine => S-Sulfo-L-cysteine. O-Acetyl-L-serine + Thiosulfate <=> S-Sulfo-L-cysteine + Acetate (R03132, EC 2.5.1.144). Catalysed by S-sulfo-L-cysteine synthase (O-acetyl-L-serine-dependent): cysM (D5125_16070).
- L-Histidinol => L-Histidine. L-Histidinol + 2 NAD+ + H2O <=> L-Histidine + 2 NADH + 2 H+ (R01158, EC 1.1.1.23). Catalysed by histidinol dehydrogenase: hisD (D5125_07485).

Modules complete in this genome
- Valine/isoleucine biosynthesis, pyruvate => valine / 2-oxobutanoate => isoleucine (M00019)
- Shikimate pathway, phosphoenolpyruvate + erythrose-4P => chorismate (M00022)
- Tryptophan biosynthesis, chorismate => tryptophan (M00023)
- Histidine biosynthesis, PRPP => histidine (M00026)
- Ornithine biosynthesis, glutamate => ornithine (M00028)
- Ectoine biosynthesis, aspartate => ectoine (M00033)
- Citrate cycle, first carbon oxidation, oxaloacetate => 2-oxoglutarate (M00010)
- Glycolysis, core module involving three-carbon compounds (M00002)
- Lysine biosynthesis, succinyl-DAP pathway, aspartate => lysine (M00016)
- Isoleucine biosynthesis, threonine => 2-oxobutanoate => isoleucine (M00570)
- Leucine biosynthesis, 2-oxoisovalerate => 2-oxoisocaproate (M00432)
